One subsystem of AGORA2 Salmonella enterica subsp enterica serovar Enteritidis str 607307 6, a genome-scale metabolic model of Salmonella enterica subsp enterica serovar Enteritidis str 607307 6, version 2.01: 31 reactions and 32 genes.

reaction | equation | compartment | EC | gene rule | PMID
acyl-CoA dehydrogenase (Isobutiryl-CoA) | 2 isobutyryl-CoA(4-) + O2 -> 2 2-Methylprop-2-enoyl-CoA + 2 H2O | cytosol | 1.3.8.1 | SEEE3076_RS32155 | -
2-Methylpropanoyl-coa[c]:(acceptor) 2,3-oxidoreductase | FAD + isobutyryl-CoA(4-) <-> 2-Methylprop-2-enoyl-CoA + FADH2 | cytosol | 1.3.8.1, 1.3.8.7, 1.3.99.12 | SEEE3076_RS39835 | -
dihydroxy-acid dehydratase (2,3-dihydroxy-3-methylbutanoate) | (R)-2,3-Dihydroxy-3-methylbutanoate -> 3-methyl-2-oxobutanoate + H2O | cytosol | 4.2.1.9 | 891413.3.1978.peg or 891413.3.574.peg | -
3-methyl-2-oxobutanoate synthase | 3-Carboxy-3-hydroxy-4-methylpentanoate + CoA + H+ <-> 3-methyl-2-oxobutanoate + Acetyl-CoA + H2O | cytosol | 2.3.3.13, 4.1.3.12 | 891413.3.309.peg | -
Valine Transaminase | 2-Oxoglutarate + L-valine <-> 3-methyl-2-oxobutanoate + L-glutamate | cytosol | 2.6.1.42, 2.6.1.6 | 891413.3.573_18.peg | -
Valine-pyruvate aminotransferase, reversible | Pyruvate + L-valine <-> 3-methyl-2-oxobutanoate + L-alanine | cytosol | 2.6.1.66 | 891413.3.2127.peg | -
Isoleucine Transaminase | 2-Oxoglutarate + L-isoleucine <-> 3-methyl-2-oxopentanoate + L-glutamate | cytosol | 2.6.1.42 | 891413.3.573_18.peg | -
2-oxoisovalerate dehydrogenase (acylating; 3-methyl-2-oxopentanoate) | 3-methyl-2-oxopentanoate + CoA + NAD+ -> 2-methylbutanoyl-CoA(4-) + CO2 + NADH | cytosol | 1.2.1.25 | - | -
(S)-2-methylbutanoyl-coa[c]:acceptor 2,3-oxidoreductase | 2-methylbutanoyl-CoA(4-) + FAD <-> 2-methylcrotonoyl-CoA(4-) + FADH2 | cytosol | 1.3.8.1, 1.3.8.7, 1.3.99.12 | SEEE3076_RS39835 | -
(S)-2-methylbutanoyl-CoA:oxygen 2,3-oxidoreductase | 2 2-methylbutanoyl-CoA(4-) + O2 -> 2 2-methylcrotonoyl-CoA(4-) + 2 H2O | cytosol | 1.3.8.1 | SEEE3076_RS32155 | -
Leucine Transaminase | 2-Oxoglutarate + L-leucine <-> 4-methyl-2-oxopentanoate + L-glutamate | cytosol | 2.6.1.42, 2.6.1.6, 2.6.1.67 | 891413.3.573_18.peg | -
2-oxoisovalerate dehydrogenase (acylating; 4-methyl-2-oxopentaoate) | 4-methyl-2-oxopentanoate + CoA + NAD+ <-> CO2 + Isovaleryl-CoA + NADH | cytosol | 1.2.1.25 | - | -
3 hydroxyisobutyrate dehydrogenase | 3-hydroxy-2-methylpropanoate + NAD+ -> 2-methyl-3-oxopropanoate + H+ + NADH | cytosol | 1.1.1.31 | SEEE3076_RS27305 or SEEE3076_RS29305 | -
(2R,3S)-3-methylmalate:NAD+ oxidoreductase | D-erythro-3-Methylmalate + NAD+ -> 2-Oxobutanoate + CO2 + NADH | cytosol | - | 891413.3.310.peg | -
(S)-2-Aceto-2-hydroxybutanoate pyruvate-lyase (carboxylating) | 2-Oxobutanoate + Hydroxy ethyl Thiamin diphosphate <-> (S)-2-Aceto-2-hydroxybutanoate + Thiamine diphosphate | cytosol | 2.2.1.6 | 891413.3.305_7.peg or 891413.3.306_6.peg or 891413.3.307_6.peg or 891413.3.3903_6.peg or 891413.3.3904_7.peg or 891413.3.571_6.peg or 891413.3.572_7.peg | -
(S)-2-Aceto-2-hydroxybutanoate isomerase | (S)-2-Aceto-2-hydroxybutanoate <-> (R)-3-Hydroxy-3-methyl-2-oxopentanoate | cytosol | 1.1.1.86, 5.4.99.3 | SEEE3076_RS26960 | -
(R)-2,3-Dihydroxy-3-methylpentanoate:NADP+ oxidoreductase | (R)-2,3-Dihydroxy-3-methylpentanoate + NADP+ <-> (R)-3-Hydroxy-3-methyl-2-oxopentanoate + H+ + NADPH | cytosol | 1.1.1.86 | SEEE3076_RS26960 | -
ketol-acid reductoisomerase (2-Acetolactate) | (S)-2-Aceto-2-hydroxybutanoate + H+ + NADPH <-> (R)-2,3-Dihydroxy-3-methylpentanoate + NADP+ | cytosol | 1.1.1.86 | 891413.3.579.peg | -
Dihydroxy-acid dehydratase (2,3-dihydroxy-3-methylpentanoate) | (R)-2,3-Dihydroxy-3-methylpentanoate -> 3-methyl-2-oxopentanoate + H2O | cytosol | 4.2.1.9 | 891413.3.1978.peg or 891413.3.574.peg | -
pyruvatethiamin diphosphate acetaldehydetransferase | H+ + Pyruvate + Thiamine diphosphate -> CO2 + Hydroxy ethyl Thiamin diphosphate | cytosol | 2.2.1.6 | SEEE3076_RS29415 or ((SEEE3076_RS26925 or SEEE3076_RS25715 or SEEE3076_RS42335) and (SEEE3076_RS26920 or SEEE3076_RS42330)) or SEEE3076_RS25530 | -
2-Acetolactate pyruvate-lyase (carboxylating) | (S)-2-Acetolactate + Thiamine diphosphate <-> Hydroxy ethyl Thiamin diphosphate + Pyruvate | cytosol | 2.2.1.6 | 891413.3.305_7.peg or 891413.3.306_6.peg or 891413.3.307_6.peg or 891413.3.3903_6.peg or 891413.3.3904_7.peg or 891413.3.571_6.peg or 891413.3.572_7.peg | -
Lipoamide synthase | S-Acetyldihydrolipoamide + Thiamine diphosphate -> Hydroxy ethyl Thiamin diphosphate + lipoamide | cytosol | 1.2.4.1 | SEEE3076_RS25530 | -
3-isopropylmalate dehydrogenase (EC 1.1.1.85) | 3-Carboxy-2-hydroxy-4-methylpentanoate + NAD+ <-> 3-Carboxy-4-methyl-2-oxopentanoate + H+ + NADH | cytosol | 1.1.1.85 | 891413.3.310.peg | -
2-Oxo-4-methyl-3-carboxypentanoate decarboxylation | 3-Carboxy-4-methyl-2-oxopentanoate + H+ -> 4-methyl-2-oxopentanoate + CO2 | cytosol | 1.1.1.85 | - | -
3-isopropylmalate dehydratase | 3-Carboxy-2-hydroxy-4-methylpentanoate <-> 2-Isopropylmaleate + H2O | cytosol | 4.2.1.33 | 891413.3.1658_16.peg or 891413.3.1659_15.peg or 891413.3.311_15.peg or 891413.3.312_16.peg | -
2-isopropylmalate hydratase | 2-Isopropylmaleate + H2O <-> 3-Carboxy-3-hydroxy-4-methylpentanoate | cytosol | 4.2.1.33 | 891413.3.1658_16.peg or 891413.3.1659_15.peg or 891413.3.311_15.peg or 891413.3.312_16.peg | -
ketol-acid reductoisomerase (2,3-dihydroxy-3-methylbutanoate) | (R)-2,3-Dihydroxy-3-methylbutanoate + NADP+ <-> (S)-2-Acetolactate + H+ + NADPH | cytosol | 1.1.1.86 | 891413.3.579.peg | -
(S)-2-Acetolactate isomerase | (S)-2-Acetolactate <-> 2-Oxo-3-hydroxyisovalerate | cytosol | 5.4.99.3, 1.1.1.86 | 891413.3.579.peg | -
ketol-acid reductoisomerase (2,3-dihydroxy-3-methylbutanoate) | (R)-2,3-Dihydroxy-3-methylbutanoate + NADP+ <-> 2-Oxo-3-hydroxyisovalerate + H+ + NADPH | cytosol | 1.1.1.86 | 891413.3.579.peg | -
2-Methylacetyl-CoA thiolase | 2-methylacetoacetyl-CoA(4-) + CoA -> Acetyl-CoA + Propanoyl-CoA | cytosol | 2.3.1.16 | SEEE3076_RS27300 or SEEE3076_RS29310 | -
methylmalonate-semialdehyde dehydrogenase (propanol) | CoA + NAD+ + Propanal -> H+ + NADH + Propanoyl-CoA | cytosol | 1.2.1.27 | - | -

Subsystem: Valine, leucine, and isoleucine metabolism